A KEGG organism pathway
Organism: Nocardioides sp. Arc9.136 (Prokaryotes > Bacteria > Actinomycetota > Nocardioides)
Genes are placed on KEGG's reference pathway by orthology. The organism may not use every step.
Only part of this genome's gene assignments is listed here.

## Reactions
- Chorismate <=> Isochorismate (R01717, EC 5.4.4.2). Catalysed by menaquinone-specific isochorismate synthase: OSR43_03040.
- Isochorismate => 2-Succinyl-5-enolpyruvyl-6-hydroxy-3-cyclohexene-1-carboxylate. Isochorismate + 2-Oxoglutarate <=> 2-Succinyl-5-enolpyruvyl-6-hydroxy-3-cyclohexene-1-carboxylate + CO2 (R08165, EC 2.2.1.9). Catalysed by 2-succinyl-5-enolpyruvyl-6-hydroxy-3-cyclohexene-1-carboxylate synthase: menD (OSR43_03015).
- 2-Succinylbenzoate => 2-Succinylbenzoyl-CoA. ATP + 2-Succinylbenzoate + CoA <=> AMP + Diphosphate + 2-Succinylbenzoyl-CoA (R04030, EC 6.2.1.26). Catalysed by o-succinylbenzoate---CoA ligase: OSR43_03005.
- Phylloquinone => Phylloquinol. Phylloquinone + NADH + H+ <=> Phylloquinol + NAD+ (R03816, EC 1.6.5.2). Catalysed by NAD(P)H dehydrogenase (quinone): wrbA (OSR43_06710).
- Menaquinone => Menaquinol. Menaquinone + H+ + NADH <=> Menaquinol + NAD+ (R02964, EC 1.6.5.2). Catalysed by NAD(P)H dehydrogenase (quinone): wrbA.

The pathway described above: Ubiquinone and other terpenoid-quinone biosynthesis - Nocardioides sp. Arc9.136
KEGG pathway nocr00130
Class: Metabolism > Metabolism of cofactors and vitamins

Ubiquinone (UQ), also called coenzyme Q, and plastoquinone (PQ) are electron carriers in oxidative phosphorylation and photosynthesis, respectively. The quinoid nucleus of ubiquinone is derived from the shikimate pathway; 4-hydroxybenzoate is directly formed from chorismate in bacteria, while it can be formed from either chorismate or tyrosine in yeast. The following biosynthesis of terpenoid moiety involves reactions of prenylation, decarboxylation, and three hydroxylations alternating with three methylations. The order of these reactions are somewhat different between bacteria and yeast. Phylloquinone (vitamin K1), menaquinone (vitamin K2), and tocopherol (vitamin E) are fat-soluble vitamins. Phylloquinone is a compound present in all photosynthetic plants serving as a cofactor for photosystem I-mediated electron transport. Menaquinone is an obligatory component of the electron-transfer pathway in bacteria.
